Nucleotide metabolism - Dasypus novemcinctus (nine-banded armadillo)
KEGG pathway dnm01232
Organism: Dasypus novemcinctus (nine-banded armadillo) (Eukaryotes > Animals > Mammals > other Eutheria)
The steps and any description are KEGG's general ones. This genome's genes are matched to them by orthology.
Class: Pathway map

Deoxyribonucleotide biosynthesis, ADP/GDP/CDP/UDP => dATP/dGTP/dCTP/dUTP (module M00053, complete in this genome)
Step 1: ADP => dADP. dADP + Thioredoxin disulfide + H2O <=> Thioredoxin + ADP (R02017, EC 1.17.4.1). Catalysed by ribonucleoside-diphosphate reductase subunit M1: 101419077, RRM1 (101424915); ribonucleoside-diphosphate reductase subunit M2: RRM2B (101418444), 101440622, RRM2 (101440749).
Step 2: dADP <=> dATP. ATP + dADP <=> ADP + dATP (R01137, EC 2.7.4.6). Catalysed by nucleoside-diphosphate kinase: NME7 (101413229), NME2 (101418636), NME6 (101419278), 105744143; adenylate/nucleoside-diphosphate kinase: AK9 (101425901).
Step 3: New starting compound: GDP => dGDP. dGDP + Thioredoxin disulfide + H2O <=> GDP + Thioredoxin (R02019, EC 1.17.4.1). Catalysed by ribonucleoside-diphosphate reductase subunit M1: 101419077, RRM1; ribonucleoside-diphosphate reductase subunit M2: RRM2B, 101440622, RRM2.
Step 4: dGDP <=> dGTP. ATP + dGDP <=> ADP + dGTP (R01857, EC 2.7.4.6). Catalysed by nucleoside-diphosphate kinase: NME7, NME2, NME6, 105744143; adenylate/nucleoside-diphosphate kinase: AK9.
Step 5: New starting compound: CDP => dCDP. dCDP + Thioredoxin disulfide + H2O <=> Thioredoxin + CDP (R02024, EC 1.17.4.1). Catalysed by ribonucleoside-diphosphate reductase subunit M1: 101419077, RRM1; ribonucleoside-diphosphate reductase subunit M2: RRM2B, 101440622, RRM2.
Step 6: dCDP <=> dCTP. ATP + dCDP <=> ADP + dCTP (R02326, EC 2.7.4.6). Catalysed by nucleoside-diphosphate kinase: NME7, NME2, NME6, 105744143; adenylate/nucleoside-diphosphate kinase: AK9.
Step 7: New starting compound: UDP <=> dUDP. dUDP + Thioredoxin disulfide + H2O <=> Thioredoxin + UDP (R02018, EC 1.17.4.1). Catalysed by ribonucleoside-diphosphate reductase subunit M1: 101419077, RRM1; ribonucleoside-diphosphate reductase subunit M2: RRM2B, 101440622, RRM2.
Step 8: dUDP <=> dUTP. ATP + dUDP <=> ADP + dUTP (R02331, EC 2.7.4.6). Catalysed by nucleoside-diphosphate kinase: NME7, NME2, NME6, 105744143; adenylate/nucleoside-diphosphate kinase: AK9.

Adenine ribonucleotide degradation, AMP => Urate (module M00958, complete in this genome)
Step 1: AMP => IMP. AMP + H2O <=> IMP + Ammonia (R00181, EC 3.5.4.6). Catalysed by AMP deaminase: AMPD3 (101411102), AMPD2 (101439477), AMPD1 (101446690).
Step 2: IMP => Inosine. IMP + H2O <=> Inosine + Orthophosphate (R01126, EC 3.1.3.5). Catalysed by 5'-nucleotidase: NT5C (101413534), NT5C2 (101418733), NT5M (101421269), NT5C1A (101431888), NT5C1B (101444101); 5'-nucleotidase: NT5E (101422257).
Step 3: From the substrate of step 1: AMP => Adenosine. AMP + H2O <=> Adenosine + Orthophosphate (R00183, EC 3.1.3.5). Catalysed by 5'-nucleotidase: NT5C, NT5C2, NT5M, NT5C1A, NT5C1B; 5'-nucleotidase: NT5E.
Step 4: Adenosine => Inosine. Adenosine + H2O <=> Inosine + Ammonia (R01560, EC 3.5.4.4). Catalysed by adenosine deaminase: ADA (101427075); purine-nucleoside/S-methyl-5'-thioadenosine phosphorylase / adenosine deaminase: LACC1 (101438275); adenosine deaminase CECR1: ADA2 (101442794).
Step 5: Inosine <=> Hypoxanthine. Inosine + Orthophosphate <=> Hypoxanthine + alpha-D-Ribose 1-phosphate (R01863, EC 2.4.2.1). Catalysed by purine-nucleoside phosphorylase: PNP (101422770); purine-nucleoside/S-methyl-5'-thioadenosine phosphorylase / adenosine deaminase: LACC1.
Step 6: Hypoxanthine => Xanthine. Hypoxanthine + NAD+ + H2O <=> Xanthine + NADH + H+ (R01768, EC 1.17.1.4). Catalysed by xanthine dehydrogenase/oxidase: XDH (101430447). Alternatively: Hypoxanthine + Oxygen + H2O <=> Xanthine + Hydrogen peroxide (R01769, EC 1.17.3.2). Catalysed by xanthine dehydrogenase/oxidase: XDH.
Step 7: Xanthine => Urate. Xanthine + NAD+ + H2O <=> Urate + NADH + H+ (R02103, EC 1.17.1.4). Catalysed by xanthine dehydrogenase/oxidase: XDH. Alternatively: Xanthine + H2O + Oxygen <=> Urate + Hydrogen peroxide (R02107, EC 1.17.3.2). Catalysed by xanthine dehydrogenase/oxidase: XDH.

Pyrimidine deoxyribonucleotide biosynthesis, UDP => dTTP (module M00938, complete in this genome)
Step 1: UDP <=> dUDP. Reaction R02018 (101419077, RRM1, RRM2B, 101440622, RRM2), as in step 7 of module M00053.
Step 2: dUDP <=> dUTP. Reaction R02331 (NME7, NME2, NME6, 105744143, AK9), as in step 8 of module M00053.
Step 3: dUTP => dUMP. dUTP + H2O <=> dUMP + Diphosphate (R02100, EC 3.6.1.23). Catalysed by dUTP diphosphatase: DUT (101415013), 101442758.
Step 4: dUMP => dTMP. dUMP + 5,10-Methylenetetrahydrofolate <=> Dihydrofolate + dTMP (R02101, EC 2.1.1.45). Catalysed by thymidylate synthase: TYMS (101445647).
Step 5: dTMP => dTDP. ATP + dTMP <=> ADP + dTDP (R02094, EC 2.7.4.9). Catalysed by dTMP kinase: DTYMK (101430710).
Step 6: dTDP <=> dTTP. ATP + dTDP <=> ADP + dTTP (R02093, EC 2.7.4.6). Catalysed by nucleoside-diphosphate kinase: NME7, NME2, NME6, 105744143; adenylate/nucleoside-diphosphate kinase: AK9.

Adenine ribonucleotide biosynthesis, IMP => ADP,ATP (module M00049, complete in this genome)
Step 1: IMP => N6-(1,2-Dicarboxyethyl)-AMP. GTP + IMP + L-Aspartate <=> GDP + Orthophosphate + N6-(1,2-Dicarboxyethyl)-AMP (R01135, EC 6.3.4.4). Catalysed by adenylosuccinate synthase: ADSS1 (101418486), ADSS2 (101434792).
Step 2: N6-(1,2-Dicarboxyethyl)-AMP => AMP. N6-(1,2-Dicarboxyethyl)-AMP <=> Fumarate + AMP (R01083, EC 4.3.2.2). Catalysed by adenylosuccinate lyase: ADSL (101443405).
Step 3: AMP <=> ADP. ATP + AMP <=> 2 ADP (R00127, EC 2.7.4.3). Catalysed by adenylate kinase: AK2 (101418405), AK5 (101427834), AK1 (101429288), AK7 (101439750), AK8 (101446351), AK4 (101447614), 111762335; adenylate kinase: AK6 (102314699); adenylate/nucleoside-diphosphate kinase: AK9. Alternatively: Nucleoside triphosphate + AMP <=> NDP + ADP (R00333, EC 2.7.4.10). Catalysed by nucleoside-triphosphate--adenylate kinase: AK3 (101437689).
Step 4: ADP <=> ATP. ATP + NDP <=> ADP + Nucleoside triphosphate (R00331, EC 2.7.4.6). Catalysed by nucleoside-diphosphate kinase: NME7, NME2, NME6, 105744143; adenylate/nucleoside-diphosphate kinase: AK9.

Guanine ribonucleotide biosynthesis, IMP => GDP,GTP (module M00050, complete in this genome)
Step 1: IMP => Xanthosine 5'-phosphate. IMP + NAD+ + H2O <=> Xanthosine 5'-phosphate + NADH + H+ (R01130, EC 1.1.1.205). Catalysed by IMP dehydrogenase: IMPDH1 (101421582), IMPDH2 (101423234).
Step 2: Xanthosine 5'-phosphate => GMP. ATP + Xanthosine 5'-phosphate + Ammonia <=> AMP + Diphosphate + GMP (R01230, EC 6.3.5.2). Catalysed by GMP synthase (glutamine-hydrolysing): GMPS (101440085). Alternatively: ATP + Xanthosine 5'-phosphate + L-Glutamine + H2O <=> AMP + Diphosphate + GMP + L-Glutamate (R01231, EC 6.3.5.2). Catalysed by GMP synthase (glutamine-hydrolysing): GMPS.
Step 3: GMP <=> GDP. ATP + GMP <=> ADP + GDP (R00332, EC 2.7.4.8). Catalysed by guanylate kinase: GUK1 (101411514).
Step 4: GDP <=> GTP. ATP + GDP <=> ADP + GTP (R00330, EC 2.7.4.6). Catalysed by nucleoside-diphosphate kinase: NME7, NME2, NME6, 105744143; adenylate/nucleoside-diphosphate kinase: AK9.

Pyrimidine ribonucleotide biosynthesis, UMP => UDP/UTP,CDP/CTP (module M00052, complete in this genome)
Step 1: UMP <=> UDP. ATP + UMP <=> ADP + UDP (R00158, EC 2.7.4.14). Catalysed by UMP-CMP kinase: 101423384, CMPK1 (101426880); UMP-CMP kinase 2, mitochondrial: CMPK2 (101446713).
Step 2: UDP <=> UTP. ATP + UDP <=> ADP + UTP (R00156, EC 2.7.4.6). Catalysed by nucleoside-diphosphate kinase: NME7, NME2, NME6, 105744143; adenylate/nucleoside-diphosphate kinase: AK9.
Step 3: UTP => CTP. ATP + UTP + Ammonia <=> ADP + Orthophosphate + CTP (R00571, EC 6.3.4.2). Catalysed by CTP synthase: CTPS1 (101429850), CTPS2 (101431369). Alternatively: ATP + UTP + L-Glutamine + H2O <=> ADP + Orthophosphate + CTP + L-Glutamate (R00573, EC 6.3.4.2). Catalysed by CTP synthase: CTPS1, CTPS2.
Step 4: CTP <=> CDP. ATP + CDP <=> ADP + CTP (R00570, EC 2.7.4.6). Catalysed by nucleoside-diphosphate kinase: NME7, NME2, NME6, 105744143; adenylate/nucleoside-diphosphate kinase: AK9.

Guanine ribonucleotide degradation, GMP => Urate (module M00959, complete in this genome)
Step 1: GMP => Guanosine. GMP + H2O <=> Guanosine + Orthophosphate (R01227, EC 3.1.3.5). Catalysed by 5'-nucleotidase: NT5C, NT5C2, NT5M, NT5C1A, NT5C1B; 5'-nucleotidase: NT5E.
Step 2: Guanosine <=> Guanine. Guanosine + Orthophosphate <=> Guanine + alpha-D-Ribose 1-phosphate (R02147, EC 2.4.2.1). Catalysed by purine-nucleoside phosphorylase: PNP; purine-nucleoside/S-methyl-5'-thioadenosine phosphorylase / adenosine deaminase: LACC1.
Step 3: Guanine => Xanthine. Guanine + H2O <=> Xanthine + Ammonia (R01676, EC 3.5.4.3). Catalysed by guanine deaminase: GDA (101445058).
Step 4: Xanthine => Urate. Reaction R02103 (XDH), as in step 7 of module M00958. Alternatively: Reaction R02107 (XDH), as in step 7 of module M00958.

Further reactions
  ADP => AMP. ADP + H2O <=> AMP + Orthophosphate (R00122, EC 3.6.1.5). Catalysed by apyrase: ENTPD3 (101412553), ENTPD1 (101437959), ENTPD8 (101440603).
  Adenine <=> AMP. AMP + Diphosphate <=> Adenine + 5-Phospho-alpha-D-ribose 1-diphosphate (R00190, EC 2.4.2.7). Catalysed by adenine phosphoribosyltransferase: APRT (101424632).
  Hypoxanthine => IMP. IMP + Diphosphate <=> Hypoxanthine + 5-Phospho-alpha-D-ribose 1-diphosphate (R01132, EC 2.4.2.8). Catalysed by hypoxanthine phosphoribosyltransferase: HPRT1 (101428577).
  GDP => GMP. GDP + H2O <=> GMP + Orthophosphate (R00328, EC 3.6.1.5, 3.6.1.6). Catalysed by apyrase: ENTPD3, ENTPD1, ENTPD8; ectonucleoside triphosphate diphosphohydrolase 5/6: ENTPD5 (101413456), ENTPD6 (101433129); soluble calcium-activated nucleotidase 1: CANT1 (101447553); ectonucleoside triphosphate diphosphohydrolase 4: ENTPD4 (101424961).
  GMP => IMP. IMP + Ammonia + NADP+ <=> GMP + NADPH + H+ (R01134, EC 1.7.1.7). Catalysed by GMP reductase: GMPR (101422196), GMPR2 (101442941).
  Deoxyguanosine => dGMP. ATP + Deoxyguanosine <=> ADP + dGMP (R01967, EC 2.7.1.113). Catalysed by deoxycitidine/deoxyadenosine/deoxyguanosine kinase: DCK (101427738); deoxyguanosine kinase: DGUOK (101414555).
  dGMP => Deoxyguanosine. dGMP + H2O <=> Deoxyguanosine + Orthophosphate (R01968, EC 3.1.3.5, 3.1.3.89). Catalysed by 5'-nucleotidase: NT5C, NT5C2, NT5M, NT5C1A, NT5C1B; 5'-deoxynucleotidase: HDDC2 (101421146); 5'-nucleotidase: NT5E.
  Deoxyguanosine <=> Guanine. Deoxyguanosine + Orthophosphate <=> Guanine + 2-Deoxy-D-ribose 1-phosphate (R01969, EC 2.4.2.1). Catalysed by purine-nucleoside phosphorylase: PNP.
  Guanine => GMP. GMP + Diphosphate <=> Guanine + 5-Phospho-alpha-D-ribose 1-diphosphate (R01229, EC 2.4.2.8). Catalysed by hypoxanthine phosphoribosyltransferase: HPRT1.
  dGMP <=> dGDP. ATP + dGMP <=> ADP + dGDP (R02090, EC 2.7.4.8). Catalysed by guanylate kinase: GUK1.
  CDP => CMP. CDP + H2O <=> CMP + Orthophosphate (R00514, EC 3.6.1.5). Catalysed by apyrase: ENTPD3, ENTPD1, ENTPD8.
  UMP => Uridine. UMP + H2O <=> Uridine + Orthophosphate (R00963, EC 3.1.3.5). Catalysed by 5'-nucleotidase: NT5C, NT5C2, NT5M, NT5C1A, NT5C1B; 5'-nucleotidase: NT5E.
  Uridine => UMP. ATP + Uridine <=> ADP + UMP (R00964, EC 2.7.1.48). Catalysed by uridine kinase: UCK2 (101423694), UCK1 (101428812), UCKL1 (101440456).
  Uridine => UMP. GTP + Uridine <=> GDP + UMP (R00968, EC 2.7.1.48). Catalysed by uridine kinase: UCK2, UCK1, UCKL1.
  Uridine <=> Uracil. Uridine + Orthophosphate <=> Uracil + alpha-D-Ribose 1-phosphate (R01876, EC 2.4.2.3). Catalysed by uridine phosphorylase: UPP1 (101422781), UPP2 (101426902).
  CMP => Cytidine. CMP + H2O <=> Cytidine + Orthophosphate (R00511, EC 3.1.3.5, 3.1.3.91). Catalysed by 5'-nucleotidase: NT5C, NT5C2, NT5M, NT5C1A, NT5C1B; 5'-nucleotidase: NT5E; 7-methylguanosine nucleotidase: NT5C3A (101430819), NT5C3B (101431351).
  Cytidine => CMP. ATP + Cytidine <=> ADP + CMP (R00513, EC 2.7.1.48). Catalysed by uridine kinase: UCK2, UCK1, UCKL1.
  CMP <=> CDP. ATP + CMP <=> ADP + CDP (R00512, EC 2.7.4.14). Catalysed by UMP-CMP kinase: 101423384, CMPK1; UMP-CMP kinase 2, mitochondrial: CMPK2.
  Cytidine => CMP. GTP + Cytidine <=> GDP + CMP (R00517, EC 2.7.1.48). Catalysed by uridine kinase: UCK2, UCK1, UCKL1.
  Cytidine => Uridine. Cytidine + H2O <=> Uridine + Ammonia (R01878, EC 3.5.4.5). Catalysed by cytidine deaminase: CDA (101424006).
  dCTP => dCMP. dCTP + H2O <=> dCMP + Diphosphate (R01668, EC 3.6.1.12). Catalysed by dCTP diphosphatase: DCTPP1 (101427601).
  dCMP => dUMP. dCMP + H2O <=> dUMP + Ammonia (R01663, EC 3.5.4.12). Catalysed by dCMP deaminase: DCTD (101434775).
  dUMP => dUDP. ATP + dUMP <=> ADP + dUDP (R02098, EC 2.7.4.9). Catalysed by dTMP kinase: DTYMK.
  dUMP => Deoxyuridine. dUMP + H2O <=> Deoxyuridine + Orthophosphate (R02102, EC 3.1.3.5, 3.1.3.89). Catalysed by 5'-nucleotidase: NT5C, NT5C2, NT5M, NT5C1A, NT5C1B; 5'-deoxynucleotidase: HDDC2; 5'-nucleotidase: NT5E.
  Deoxyuridine => dUMP. ATP + Deoxyuridine <=> ADP + dUMP (R02099, EC 2.7.1.21). Catalysed by thymidine kinase: TK2 (101437714), TK1 (101440426).
  dCMP => Deoxycytidine. dCMP + H2O <=> Deoxycytidine + Orthophosphate (R01664, EC 3.1.3.5, 3.1.3.89). Catalysed by 5'-nucleotidase: NT5C, NT5C2, NT5M, NT5C1A, NT5C1B; 5'-deoxynucleotidase: HDDC2; 5'-nucleotidase: NT5E.
  Deoxycytidine => dCMP. ATP + Deoxycytidine <=> ADP + dCMP (R01666, EC 2.7.1.74). Catalysed by deoxycitidine/deoxyadenosine/deoxyguanosine kinase: DCK.
  dCMP <=> dCDP. ATP + dCMP <=> ADP + dCDP (R01665, EC 2.7.4.14). Catalysed by UMP-CMP kinase: 101423384, CMPK1; UMP-CMP kinase 2, mitochondrial: CMPK2.
  Deoxycytidine => Deoxyuridine. Deoxycytidine + H2O <=> Deoxyuridine + Ammonia (R02485, EC 3.5.4.5). Catalysed by cytidine deaminase: CDA.
  dTMP => Thymidine. dTMP + H2O <=> Thymidine + Orthophosphate (R01569, EC 3.1.3.5, 3.1.3.89). Catalysed by 5'-nucleotidase: NT5C, NT5C2, NT5M, NT5C1A, NT5C1B; 5'-deoxynucleotidase: HDDC2; 5'-nucleotidase: NT5E.
  Thymidine => dTMP. ATP + Thymidine <=> ADP + dTMP (R01567, EC 2.7.1.21). Catalysed by thymidine kinase: TK2, TK1.
  Thymidine <=> Thymine. Thymidine + Orthophosphate <=> Thymine + 2-Deoxy-D-ribose 1-phosphate (R01570, EC 2.4.2.4). Catalysed by thymidine phosphorylase: TYMP (101420945).
  dTDP => dTMP. dTDP + H2O <=> dTMP + Orthophosphate (R02092, EC 3.6.1.5). Catalysed by apyrase: ENTPD3, ENTPD1, ENTPD8.
  dTTP => dTDP. dTTP + H2O <=> dTDP + Orthophosphate (R02095, EC 3.6.1.5). Catalysed by apyrase: ENTPD3, ENTPD1, ENTPD8.
  dTTP => dTMP. dTTP + H2O <=> dTMP + Diphosphate (R11323, EC 3.6.1.9, 3.6.1.-). Catalysed by ectonucleotide pyrophosphatase/phosphodiesterase family member 1/3: ENPP3 (101421311), 101425427, ENPP1 (101428981); putative bifunctional nucleoside triphosphate pyrophosphatase / methyltransferase: 101437075.
  Adenosine <=> AMP. ATP + Adenosine <=> ADP + AMP (R00185, EC 2.7.1.20). Catalysed by adenosine kinase: ADK (101431202).
  Adenosine <=> Adenine. Adenosine + Orthophosphate <=> Adenine + alpha-D-Ribose 1-phosphate (R01561, EC 2.4.2.1). Catalysed by purine-nucleoside phosphorylase: PNP; purine-nucleoside/S-methyl-5'-thioadenosine phosphorylase / adenosine deaminase: LACC1.
  Xanthine => Xanthosine 5'-phosphate. Xanthosine 5'-phosphate + Diphosphate <=> Xanthine + 5-Phospho-alpha-D-ribose 1-diphosphate (R02142, EC 2.4.2.8). Catalysed by hypoxanthine phosphoribosyltransferase: HPRT1.
  Xanthosine 5'-phosphate => Xanthosine. Xanthosine 5'-phosphate + H2O <=> Xanthosine + Orthophosphate (R02719, EC 3.1.3.5). Catalysed by 5'-nucleotidase: NT5C, NT5C2, NT5M, NT5C1A, NT5C1B; 5'-nucleotidase: NT5E.
  Xanthosine <=> Xanthine. Xanthosine + Orthophosphate <=> Xanthine + alpha-D-Ribose 1-phosphate (R02297, EC 2.4.2.1). Catalysed by purine-nucleoside phosphorylase: PNP.
  ATP => ADP. ATP + H2O <=> ADP + Orthophosphate (R00086, EC 3.6.1.15, 3.6.1.5, 3.6.1.-). Catalysed by adenosinetriphosphatase: ENTPD2 (101441939); apyrase: ENTPD3, ENTPD1, ENTPD8; nucleoside-triphosphatase: NTPCR (101436643).
  ATP => AMP. ATP + H2O <=> AMP + Diphosphate (R00087, EC 3.6.1.9). Catalysed by ectonucleotide pyrophosphatase/phosphodiesterase family member 1/3: ENPP3, 101425427, ENPP1.
  GTP => GDP. GTP + H2O <=> GDP + Orthophosphate (R00335, EC 3.6.1.5). Catalysed by apyrase: ENTPD3, ENTPD1, ENTPD8.
  GTP => GMP. GTP + H2O <=> GMP + Diphosphate (R00426, EC 3.6.1.9). Catalysed by ectonucleotide pyrophosphatase/phosphodiesterase family member 1/3: ENPP3, 101425427, ENPP1.
  UTP => UDP. UTP + H2O <=> UDP + Orthophosphate (R00159, EC 3.6.1.5). Catalysed by apyrase: ENTPD3, ENTPD1, ENTPD8.
  UTP => UMP. UTP + H2O <=> UMP + Diphosphate (R00662, EC 3.6.1.9, 3.6.1.-). Catalysed by ectonucleotide pyrophosphatase/phosphodiesterase family member 1/3: ENPP3, 101425427, ENPP1; putative bifunctional nucleoside triphosphate pyrophosphatase / methyltransferase: 101437075.
  CTP => CMP. CTP + H2O <=> CMP + Diphosphate (R00515, EC 3.6.1.9, 3.6.1.-). Catalysed by ectonucleotide pyrophosphatase/phosphodiesterase family member 1/3: ENPP3, 101425427, ENPP1; putative bifunctional nucleoside triphosphate pyrophosphatase / methyltransferase: 101437075.
  CTP => CDP. CTP + H2O <=> CDP + Orthophosphate (R00569, EC 3.6.1.5). Catalysed by apyrase: ENTPD3, ENTPD1, ENTPD8.
  XTP => Xanthosine 5'-phosphate. XTP + H2O <=> Xanthosine 5'-phosphate + Diphosphate (R02720, EC 3.6.1.66). Catalysed by XTP/dITP diphosphohydrolase: ITPA (101423636).
  dIDP <=> dITP. ATP + dIDP <=> ADP + dITP (R03530, EC 2.7.4.6). Catalysed by nucleoside-diphosphate kinase: NME7, NME2, NME6, 105744143; adenylate/nucleoside-diphosphate kinase: AK9.
  dITP => 2'-Deoxyinosine 5'-phosphate. dITP + H2O <=> 2'-Deoxyinosine 5'-phosphate + Diphosphate (R03531, EC 3.6.1.66). Catalysed by XTP/dITP diphosphohydrolase: ITPA.
  2'-Deoxyinosine 5'-phosphate => Deoxyinosine. 2'-Deoxyinosine 5'-phosphate + H2O <=> Deoxyinosine + Orthophosphate (R12958, EC 3.1.3.5, 3.1.3.89). Catalysed by 5'-nucleotidase: NT5C, NT5C2, NT5M, NT5C1A, NT5C1B; 5'-deoxynucleotidase: HDDC2; 5'-nucleotidase: NT5E.
  Deoxyinosine <=> Hypoxanthine. Deoxyinosine + Orthophosphate <=> Hypoxanthine + 2-Deoxy-D-ribose 1-phosphate (R02748, EC 2.4.2.1). Catalysed by purine-nucleoside phosphorylase: PNP.
  dIDP => 2'-Deoxyinosine 5'-phosphate. dIDP + H2O <=> 2'-Deoxyinosine 5'-phosphate + Orthophosphate (R10235, EC 3.6.1.64). Catalysed by U8 snoRNA-decapping enzyme: NUDT16 (101411803).
  ITP => IDP. ITP + H2O <=> IDP + Orthophosphate (R00719, EC 3.6.1.5). Catalysed by apyrase: ENTPD3, ENTPD1, ENTPD8.
  IDP <=> ITP. ATP + IDP <=> ADP + ITP (R00722, EC 2.7.4.6). Catalysed by nucleoside-diphosphate kinase: NME7, NME2, NME6, 105744143; adenylate/nucleoside-diphosphate kinase: AK9.
  IDP => IMP. IDP + H2O <=> IMP + Orthophosphate (R00961, EC 3.6.1.5, 3.6.1.6, 3.6.1.64). Catalysed by apyrase: ENTPD3, ENTPD1, ENTPD8; ectonucleoside triphosphate diphosphohydrolase 5/6: ENTPD5, ENTPD6; soluble calcium-activated nucleotidase 1: CANT1; ectonucleoside triphosphate diphosphohydrolase 4: ENTPD4; U8 snoRNA-decapping enzyme: NUDT16.
  dAMP <=> dADP. ATP + dAMP <=> ADP + dADP (R01547, EC 2.7.4.3). Catalysed by adenylate kinase: AK2, AK5, AK1, AK7, AK8, AK4, 111762335; adenylate kinase: AK6; adenylate/nucleoside-diphosphate kinase: AK9.
  dAMP => Deoxyadenosine. dAMP + H2O <=> Deoxyadenosine + Orthophosphate (R02088, EC 3.1.3.5, 3.1.3.89). Catalysed by 5'-nucleotidase: NT5C, NT5C2, NT5M, NT5C1A, NT5C1B; 5'-deoxynucleotidase: HDDC2; 5'-nucleotidase: NT5E.
  Deoxyadenosine => dAMP. ATP + Deoxyadenosine <=> ADP + dAMP (R02089, EC 2.7.1.76). Catalysed by deoxycitidine/deoxyadenosine/deoxyguanosine kinase: DCK.
  Deoxyadenosine => Deoxyinosine. Deoxyadenosine + H2O <=> Deoxyinosine + Ammonia (R02556, EC 3.5.4.4). Catalysed by adenosine deaminase: ADA; adenosine deaminase CECR1: ADA2.
  Deoxyadenosine <=> Adenine. Deoxyadenosine + Orthophosphate <=> Adenine + 2-Deoxy-D-ribose 1-phosphate (R02557, EC 2.4.2.1). Catalysed by purine-nucleoside phosphorylase: PNP.

Modules complete in this genome
  Adenine ribonucleotide biosynthesis, IMP => ADP,ATP (M00049)
  Guanine ribonucleotide biosynthesis, IMP => GDP,GTP (M00050)
  Pyrimidine ribonucleotide biosynthesis, UMP => UDP/UTP,CDP/CTP (M00052)
  Deoxyribonucleotide biosynthesis, ADP/GDP/CDP/UDP => dATP/dGTP/dCTP/dUTP (M00053)
  Pyrimidine deoxyribonucleotide biosynthesis, UDP => dTTP (M00938)
  Guanine ribonucleotide degradation, GMP => Urate (M00959)
  Adenine ribonucleotide degradation, AMP => Urate (M00958)
